The Consensus Genome-Scale Metabolic Model of Yeast (hongzhonglu/digital_cell_course): Nicotinate and nicotinamide metabolism
Organism: Saccharomyces cerevisiae S288C
13 reactions and 15 genes.

1. 5'-nucleotidase (CMP) (r_0076), EC 3.1.3.-
   CMP + H2O -> cytidine + phosphate  (cytoplasm)
   Genes: PHM8 [YER037W] or SDT1 [YGL224C]
   Evidence: PMID 11934891, 23670538
   KEGG R00511; MetaNetX MNXR102034

2. 5'-nucleotidase (UMP) (r_0078), EC 3.1.3.-
   H2O + UMP -> phosphate + uridine  (cytoplasm)
   Genes: PHM8 [YER037W] or SDT1 [YGL224C]
   Evidence: PMID 11934891, 23670538
   KEGG R00963; MetaNetX MNXR102032

3. NAD diphosphatase (r_0764), EC 3.6.1.22
   H2O + NAD -> AMP + 2 H+ + NMN  (peroxisome)
   Genes: NPY1 [YGL067W]
   KEGG R00103; MetaNetX MNXR101861

4. NAD kinase (r_0765), EC 2.7.1.23, 2.7.1.86
   ATP + NAD -> ADP + H+ + NADP(+)  (cytoplasm)
   Genes: YEF1 [YEL041W] or UTR1 [YJR049C]
   Evidence: PMID 15978040
   KEGG R00104; MetaNetX MNXR101882

5. NAD kinase (r_0766), EC 2.7.1.23, 2.7.1.86
   ATP + NAD -> ADP + H+ + NADP(+)  (mitochondrion)
   Genes: YEF1 [YEL041W] or UTR1 [YJR049C] or POS5 [YPL188W]
   Evidence: PMID 15978040
   KEGG R00104; MetaNetX MNXR101882

6. NAD nucleosidase nuclear (r_0767), EC 3.5.1.-
   H2O + NAD -> ADP-ribose + H+ + nicotinamide  (nucleus)
   Genes: SIR2 [YDL042C] or HST4 [YDR191W] or HST1 [YOL068C] or HST3 [YOR025W] or HST2 [YPL015C]
   Evidence: PMID 17482543
   KEGG R00102; MetaNetX MNXR101888

7. NADH kinase (r_0771), EC 2.7.1.23, 2.7.1.86
   ATP + NADH -> ADP + H+ + NADPH  (cytoplasm)
   Genes: YEF1 [YEL041W] or UTR1 [YJR049C]
   Evidence: PMID 15978040
   KEGG R00105; MetaNetX MNXR106390

8. NADH kinase mitochondrial (r_0772), EC 2.7.1.23, 2.7.1.86
   ATP + NADH -> ADP + H+ + NADPH  (mitochondrion)
   Genes: YEF1 [YEL041W] or UTR1 [YJR049C] or POS5 [YPL188W]
   Evidence: PMID 15978040
   KEGG R00105; MetaNetX MNXR106390

9. nicotinate-nucleotide diphosphorylase (carboxylating) (r_0786), EC 2.4.2.19
   2 H+ + PRPP + quinolinate -> CO2 + diphosphate + nicotinic acid D-ribonucleotide  (cytoplasm)
   Genes: BNA6 [YFR047C]
   KEGG R03348; MetaNetX MNXR101980

10. nicotinate-nucleotide adenylyltransferase (r_0785), EC 2.7.7.1, 2.7.7.18
   ATP + H+ + nicotinic acid D-ribonucleotide -> deamido-NAD(+) + diphosphate  (cytoplasm)
   Genes: NMA2 [YGR010W] or NMA1 [YLR328W]
   Evidence: PMID 15078171
   KEGG R03005; MetaNetX MNXR101978

11. NAD synthase (r_0768), EC 6.3.5.1
   ATP + deamido-NAD(+) + H2O + L-glutamine -> AMP + diphosphate + H+ + L-glutamate + NAD  (cytoplasm)
   Genes: QNS1 [YHR074W]
   Evidence: PMID 12771147
   KEGG R00257; MetaNetX MNXR97678

12. nicotinate-nucleotide diphosphorylase (carboxylating) (r_0787), EC 2.4.2.19
   2 H+ + PRPP + quinolinate -> CO2 + diphosphate + nicotinic acid D-ribonucleotide  (mitochondrion)
   Genes: BNA6 [YFR047C]
   KEGG R03348; MetaNetX MNXR101980

13. deamino-NAD diphosphatase (r_4759), EC 3.6.1.22
   H2O + deamido-NAD(+) -> AMP + 2 H+ + nicotinic acid D-ribonucleotide  (peroxisome)
   Genes: NPY1 [YGL067W]
   KEGG R03004; MetaNetX MNXR190936
   Note: New rxns from databases curation (PR #304)